Shigella_2 (cgj-tang/MAMBO_MCMC_run), a genome-scale metabolic model of Shigella boydii CDC 3083-94: subsystems with one or two reactions
The model file names no subsystems; reactions are grouped by the subsystem or pathway that their identifiers have in BiGG, VMH, KEGG or MetaCyc, so a group may be only a fragment of its pathway.

methylglyoxal degradation VI
- NAD + (R)-1,2-Propanediol <-> NADH + H+ + D-Lactaldehyde in the cytosol_0. Propane 1 2 diol NAD oxidoreductase (EC 1.1.1.77), encoded by (fig|344609.11.peg.3383) or (fig|344609.11.peg.3384).

Biosynthesis of siderophore group nonribosomal peptides
- H2O + Isochorismate -> Pyruvate + 2,3-Dihydroxy-2,3-dihydrobenzoate in the cytosol_0. Isochorismate pyruvate-hydrolase (EC 3.3.2.1), encoded by fig|344609.11.peg.578.
- NAD + 2,3-Dihydroxy-2,3-dihydrobenzoate -> NADH + H+ + 2,3-Dihydroxybenzoate in the cytosol_0. 2,3-dihydro-2,3-dihydroxybenzoate:NAD+ oxidoreductase (EC 1.3.1.28), encoded by fig|344609.11.peg.579.

Flavone and flavonol biosynthesis
- UDP-apiose + Cosmetin <-> UDP + Apiin in the cytosol_0. UDP apiose apigenin 7 O beta D glucoside 2 O beta D apiofuranosyltransferase (EC 2.4.2.25), encoded by fig|344609.11.peg.393.
- S-Adenosyl-L-methionine + Apigenin <-> S-Adenosyl-homocysteine + H+ + Acacetin in the cytosol_0. S Adenosyl L methionine 5 7 4 trihydroxyflavone 4 O methyltransferase (EC 2.1.1.75), encoded by fig|344609.11.peg.2054.

S-adenosyl-L-methionine cycle I
- S-Ribosylhomocysteine -> Homocysteine + 4-5-dihydroxy-2-3-pentanedione in the cytosol_0. S ribosylhomocysteine lyase (EC 4.4.1.21), encoded by fig|344609.11.peg.3512.

superpathway of purines degradation in plants
- H2O + H+ + Guanosine <-> NH3 + Xanthosine in the cytosol_0. Guanosine aminohydrolase (EC 3.5.4.15), encoded by fig|344609.11.peg.1328.

homospermidine biosynthesis
- Putrescine + Spermidine <-> 1,3-Propanediamine + Homospermidine in the cytosol_0. Spermidine putrescine 4 aminobutyltransferase propane 1 3 diamine forming (EC 2.5.1.44, 2.5.1.45), encoded by fig|344609.11.peg.4833.

glycerol-3-phosphate to cytochrome bo oxidase electron transfer
- Glycerol-3-phosphate + Ubiquinone-8 -> Glycerone-phosphate + Ubiquinol-8 in the cytosol_0. sn glycerol 3 phosphate ubiquinone 8 oxidoreductase (EC 1.1.5.3, 1.1.99.5), encoded by (fig|344609.11.peg.4177) or ((fig|344609.11.peg.2907) and (fig|344609.11.peg.2906)).
- Glycerol-3-phosphate + 2-Demethylmenaquinone 8 -> Glycerone-phosphate + 2-Demethylmenaquinol 8 in the cytosol_0. anaerobic glycerol 3 phosphate dehydrogenase (EC 1.1.5.3, 1.1.99.5), encoded by (fig|344609.11.peg.4177) or ((fig|344609.11.peg.2907) and (fig|344609.11.peg.2906)).

superpathway of (Kdo)2-lipid A biosynthesis
- D-Arabinose5-phosphate <-> D-Ribulose5-phosphate in the cytosol_0. D arabinose 5 phosphate aldose ketose isomerase (EC 5.3.1.13), encoded by (fig|344609.11.peg.3364) or (fig|344609.11.peg.3327).

(aminomethyl)phosphonate degradation
- H2O + PPi -> 2 Phosphate + H+ in the cytosol_0. diphosphate phosphohydrolase (EC 3.6.1.1), encoded by fig|344609.11.peg.5299.

Lipid A-core biosynthesis (E. coli K-12)
- 3 H+ + kdo2-lipid a + ADP-L-glycero-D-manno-heptose <-> ADP + heptosyl-kdo2-lipidA in the cytosol_0. heptosyltransferase I (LPS core synthesis) (EC 2.4.-.-), encoded by fig|344609.11.peg.4439.
- ADP-L-glycero-D-manno-heptose + heptosyl-kdo2-lipidA <-> ADP + heptosyl-heptosyl-kdo2-lipidA in the cytosol_0. heptosyltransferase II (LPS core synthesis) (EC 2.-.-.-), encoded by fig|344609.11.peg.4438.

kievitone detoxification
- Kievitone hydrate <-> H2O + Kievitone in the cytosol_0. Kievitone-hydrate hydro-lyase (EC 4.2.1.95), encoded by (fig|344609.11.peg.1643) or (fig|344609.11.peg.1644) or (fig|344609.11.peg.165).

Tropane, piperidine and pyridine alkaloid biosynthesis
- 2 Putrescine <-> NH3 + Homospermidine in the cytosol_0. Putrescine:putrescine 4-aminobutyltransferase (ammonia-forming) (EC 2.5.1.44), encoded by fig|344609.11.peg.4833.

Phosphonate and phosphinate metabolism
- CTP + Ciliatine <-> PPi + H+ + CMPciliatine in the cytosol_0. CTP:ethanolamine-phosphate cytidylyltransferase (EC 2.7.7.14), encoded by fig|344609.11.peg.704.

anaerobic aromatic compound degradation (Thauera aromatica)
- H2O + 6-Oxo-2-hydroxycyclohexane-1-carboxyl-CoA <-> H+ + 3-Hydroxypimelyl-CoA in the cytosol_0. rxn03872 (EC 3.1.2.-, 3.7.1.21), encoded by (fig|344609.11.peg.327) or (fig|344609.11.peg.905).

iron reduction and absorption
- NAD + H+ + 2 Fe2+ <-> NADH + 2 fe3 in the cytosol_0. Fe2 NAD oxidoreductase (EC 1.16.1.7), encoded by fig|344609.11.peg.2807.

2-deoxy-D-glucose 6-phosphate degradation
- NAD + 2-Deoxy-D-gluconate <-> NADH + H+ + 3-Dehydro-2-deoxy-D-gluconate in the cytosol_0. 2-deoxy-D-gluconate 3-dehydrogenase (EC 1.1.1.125), encoded by fig|344609.11.peg.3330.

spermine and spermidine degradation I
- Acetyl-CoA + Spermidine -> CoA + H+ + N1-Acetylspermidine in the cytosol_0. Spermidine acetyltransferase (EC 2.3.1.57), encoded by fig|344609.11.peg.1962.

pyruvate fermentation to opines
- H2O + NAD + beta-Alanopine <-> NADH + Pyruvate + H+ + beta-Alanine in the cytosol_0. N D 1 carboxyethyl beta alanine NAD oxidoreductase beta alanine forming (EC 1.5.1.26), encoded by fig|344609.11.peg.90.

2-O-alpha-mannosyl-D-glycerate degradation
- H2O + 2(alpha-D-Mannosyl-6-phosphate)-D-glycerate <-> H+ + Glycerate + D-mannose-6-phosphate in the cytosol_0. 2 O 6 phospho alpha D mannosyl D glycerate 6 phosphomannohydrolase (EC 3.2.1.170), encoded by (fig|344609.11.peg.746) or (fig|344609.11.peg.744).

Carbon fixation pathways in prokaryotes
- (3S)-Citryl-CoA <-> Acetyl-CoA + Oxaloacetate + H+ in the cytosol_0. 3S citryl CoA oxaloacetate lyase acetyl CoA forming (EC 4.1.3.34), encoded by fig|344609.11.peg.2464.
- Fumarate + FADH2 -> FAD + Succinate + H+ in the cytosol_0. Succinate:(acceptor) oxidoreductase (EC 1.3.99.1), encoded by (fig|344609.11.peg.733) or (fig|344609.11.peg.734) or (((fig|344609.11.peg.5168) or (fig|344609.11.peg.735) or (fig|344609.11.peg.5113)) and unknown gene and ((fig|344609.11.peg.736) or (fig|344609.11.peg.5112))) or (fig|344609.11.peg.5110) or (fig|344609.11.peg.5111).

Steroid biosynthesis
- S-Adenosyl-L-methionine + Cycloartenol <-> S-Adenosyl-homocysteine + H+ + 24-Methylenecycloartanol in the cytosol_0. rxn07312 (EC 2.1.1.41), encoded by fig|344609.11.peg.3346.
- S-Adenosyl-L-methionine + Zymosterol <-> S-Adenosyl-homocysteine + H+ + Fecosterol in the cytosol_0. S-Adenosyl-L-methionine:zymosterol C-methyltransferase (EC 2.1.1.41), encoded by fig|344609.11.peg.3346.

Sphingolipid metabolism
- H2O + Sphingomyelin <-> H+ + Ceramide + Phosphocholine in the cytosol_0. Sphingomyelin cholinephosphohydrolase (EC 3.1.4.12), encoded by (fig|344609.11.peg.5187) or (fig|344609.11.peg.5183).

fructan biosynthesis
- 2 Sucrose <-> D-Glucose + 1F-beta-D-Fructosylsucrose in the cytosol_0. sucrose sucrose 1 beta D fructosyltransferase (EC 2.4.1.99), encoded by fig|344609.11.peg.2643.

glycerol degradation I
- Glycerol [cytosol_0] <-> Glycerol [extracellular_0]. glycerol transport in/out via diffusion reversible, encoded by fig|344609.11.peg.4814.

citrate lyase activation
- ATP + Dephospho-CoA <-> Adenine + 2'-(5''-triphosphoribosyl)-3'-dephospho-CoA in the cytosol_0. ATP 3 dephospho CoA 5 triphosphoribosyltransferase (EC 2.4.2.52, 2.7.8.25), encoded by fig|344609.11.peg.3175.

superpathway of phospholipid biosynthesis I (bacteria)
- Glycerol-3-phosphate + strcoa -> CoA + 1-octadecanoyl-sn-glycerol 3-phosphate in the cytosol_0. acyl CoA sn glycerol 3 phosphate 1 O acyltransferase (EC 2.3.1.15), encoded by fig|344609.11.peg.4959.

Clavulanic acid biosynthesis
- L-Arginine + Glyceraldehyde3-phosphate <-> Phosphate + H+ + L-N2-(2-Carboxyethyl)arginine in the cytosol_0. rxn03762 (EC 2.5.1.66), encoded by fig|344609.11.peg.3940.

Arachidonic acid metabolism
- 2 GSH + 15(S)-HPETE <-> H2O + Oxidized glutathione + 15(S)-HETE in the cytosol_0. Glutathione: 15-HPETE oxidoreductase (EC 1.11.1.9), encoded by fig|344609.11.peg.2113.
- 2 GSH + 5(S)-HPETE <-> H2O + Oxidized glutathione + 5-HETE in the cytosol_0. Glutathione: 5-HPETE oxidoreductase (EC 1.11.1.9), encoded by fig|344609.11.peg.2113.

Lipoic acid metabolism
- ATP + Lipoate <-> PPi + Lipoyl-AMP in the cytosol_0. ATP:lipoate adenylyltransferase (EC 2.7.7.63), encoded by (fig|344609.11.peg.5383) or (fig|344609.11.peg.5384).

Indole alkaloid biosynthesis
- S-Adenosyl-L-methionine + 16-Methoxy-2,3-dihydro-3-hydroxytabersonine <-> S-Adenosyl-homocysteine + H+ + Deacetoxyvindoline in the cytosol_0. S Adenosyl L methionine 16 methoxy 2 3 dihydro 3 hydroxytabersonine N methyltransferase (EC 2.1.1.99), encoded by fig|344609.11.peg.183.

D-Arginine and D-ornithine metabolism
- Ornithine <-> D-Ornithine in the cytosol_0. ornithine racemase (EC 5.1.1.10, 5.1.1.12, 5.1.1.9), encoded by (fig|344609.11.peg.3012) or (fig|344609.11.peg.4721).
- L-Arginine <-> D-Arginine in the cytosol_0. arginine racemase (EC 5.1.1.9), encoded by (fig|344609.11.peg.3012) or (fig|344609.11.peg.4721).

superoxide radicals degradation
- 2 H+ + 2 O2- -> O2 + H2O2 in the cytosol_0. Superoxide:superoxide oxidoreductase (EC 1.15.1.1), encoded by (fig|344609.11.peg.4792) or (fig|344609.11.peg.2048) or (fig|344609.11.peg.2031).

TCA cycle VII (acetate-producers)
- L-Malate + Ubiquinone-8 -> Oxaloacetate + Ubiquinol-8 in the cytosol_0. FAD dependent malate dehydrogenase (EC 1.1.5.4, 1.1.99.16), encoded by fig|344609.11.peg.819.

glucose and glucose-1-phosphate degradation
- H2O + Glucose-1-phosphate -> Phosphate + D-Glucose in the cytosol_0. D-Glucose-1-phosphate phosphohydrolase (EC 3.1.3.10), encoded by fig|344609.11.peg.2551.

rubber biosynthesis
- Isopentenyldiphosphate + Farnesyldiphosphate -> PPi + H+ + trans,trans,cis-Geranylgeranyl diphosphate in the cytosol_0. Farnesyl diphosphate Isopentenyl diphosphate farnesyl cistransferase (EC 2.5.1.-), encoded by fig|344609.11.peg.224.

sophoraflavanone G biosynthesis
- DMAPP + Leachianone G <-> PPi + H+ + Sophoraflavanone G in the cytosol_0. dimethylallyl-diphosphate:leachianone-G 2''-dimethylallyltransferase (EC 2.5.1.71), encoded by fig|344609.11.peg.5129.
- DMAPP + Naringenin <-> PPi + H+ + Flavaprenin in the cytosol_0. dimethylallyl-diphosphate:naringenin 8-dimethylallyltransferase (EC 2.5.1.70), encoded by fig|344609.11.peg.4817.

Polyketide sugar unit biosynthesis
- dTDP-4-oxo-2,6-dideoxy-D-glucose <-> dTDP-4-oxo-2,6-dideoxy-L-mannose in the cytosol_0. dTDP-4-oxo-2,6-dideoxy-D-glucose 3,5-epimerase (EC 5.1.3.-), encoded by fig|344609.11.peg.1326.

galactitol degradation
- NAD + Galactitol 1-phosphate <-> NADH + L-Tagatose 6-phosphate in the cytosol_0. galactitol-1-phosphate:NAD+ oxidoreductase (EC 1.1.1.251), encoded by fig|344609.11.peg.1267.

glycerol degradation V
- Phosphoenolpyruvate + Glycerone <-> Pyruvate + Glycerone-phosphate in the cytosol_0. Phosphoenolpyruvate:glycerone phosphotransferase (EC 2.7.1.121), encoded by (fig|344609.11.peg.1493) or (fig|344609.11.peg.1493) or (fig|344609.11.peg.1493) or (fig|344609.11.peg.1494) or (fig|344609.11.peg.1493) or (fig|344609.11.peg.1495).

formaldehyde oxidation II (glutathione-dependent)
- NADP + S-(Hydroxymethyl)glutathione <-> NADPH + H+ + S-Formylglutathione in the cytosol_0. S-(hydroxymethyl)glutathione:NADP+ oxidoreductase (EC 1.1.1.284), encoded by fig|344609.11.peg.328.

Selenocompound metabolism
- H2O + Selenomethionine <-> NH3 + 2-Oxobutyrate + Methaneselenol in the cytosol_0. Selenomethionine methanethiol-lyase (deaminating) (EC 4.4.1.1, 4.4.1.11), encoded by fig|344609.11.peg.1160.
- H2O + ATP + Selenide <-> Phosphate + AMP + 2 H+ + Selenophosphate in the cytosol_0. ATP:selenide, water phosphotransferase (EC 2.7.9.3), encoded by fig|344609.11.peg.2231.

heterolactic fermentation
- NAD + 6-Phospho-D-gluconate <-> NADH + CO2 + D-Ribulose5-phosphate in the cytosol_0. rxn11040 (EC 1.1.1.343, 1.1.1.44), encoded by fig|344609.11.peg.1324.

superpathway of phospholipid biosynthesis II (plants)
- CTP + N-Methylethanolamine phosphate <-> PPi + CDP-N-methylethanolamine in the cytosol_0. CTP:N-methylethanolamine-phosphate cytidylyltransferase (EC 2.7.7.57), encoded by fig|344609.11.peg.3446.

ATP biosynthesis
- ADP [cytosol_0] + Phosphate [cytosol_0] + 4 H+ [extracellular_0] <-> H2O [cytosol_0] + ATP [cytosol_0] + 3 H+ [cytosol_0]. F1 ATPase (EC 3.6.3.14, 7.1.2.2), encoded by (fig|344609.11.peg.4582) and unknown gene and (fig|344609.11.peg.4579) and (fig|344609.11.peg.4581) and (fig|344609.11.peg.4578) and unknown gene and (fig|344609.11.peg.4574) and unknown gene and (fig|344609.11.peg.4580).

adenosylcobalamin biosynthesis II (aerobic)
- S-Adenosyl-L-methionine + UroporphyrinogenIII <-> S-Adenosyl-homocysteine + H+ + Precorrin 1 in the cytosol_0. S-adenosyl-L-methionine:uroporphyrinogen-III C-methyltransferase (EC 2.1.1.107), encoded by fig|344609.11.peg.4107.
- S-Adenosyl-L-methionine + Precorrin 1 <-> S-Adenosyl-homocysteine + Precorrin 2 in the cytosol_0. S-adenosyl-L-methionine:precorrin-1 C-methyltransferase (EC 2.1.1.107), encoded by fig|344609.11.peg.4107.

D-Alanine metabolism
- L-Alanine <-> D-Alanine in the cytosol_0. alanine racemase (EC 5.1.1.1), encoded by (fig|344609.11.peg.1482) or (fig|344609.11.peg.4943) or (fig|344609.11.peg.1483).
- ATP + 2 D-Alanine -> ADP + Phosphate + H+ + Ala-Ala in the cytosol_0. D-AlanineD-Alanine ligase (ADP-forming) (EC 6.3.2.4), encoded by unknown gene.

Penicillin and cephalosporin biosynthesis
- H2O + Penam <-> H+ + Penicilloic acid in the cytosol_0. Penicillin hydrolase (EC 3.5.2.6), encoded by fig|344609.11.peg.5109.

Caprolactam degradation
- H2O + O2 + Cyclohexanamine <-> NH3 + H2O2 + Cyclohexanone in the cytosol_0. Cyclohexylamine:oxygen oxidoreductase (deaminating) (EC 1.4.3.12), encoded by (fig|344609.11.peg.3250) or (fig|344609.11.peg.3247).

superpathway of methylglyoxal degradation
- D-Lactate + Ubiquinone-8 -> Pyruvate + Ubiquinol-8 in the cytosol_0. D-lactate dehydrogenase (EC 1.1.-.-, 1.1.2.4, 1.1.5.-), encoded by (fig|344609.11.peg.1777) or (fig|344609.11.peg.935).

aerobic respiration I (cytochrome c)
- NADH + H+ + Ubiquinone-8 -> NAD + Ubiquinol-8 in the cytosol_0. dihydronicotinamide adenine dinucleotide coenzyme Q reductase (EC 1.6.5.2, 1.6.5.3, 1.6.5.9), encoded by fig|344609.11.peg.2449.
- Succinate + Ubiquinone-8 <-> Fumarate + Ubiquinol-8 in the cytosol_0. fumarate reductase complex ie FRD involved in anaerobic respiration repressed in aerobic respiration (EC 1.3.5.1, 1.3.99.1), encoded by ((fig|344609.11.peg.5113) or (fig|344609.11.peg.5168) or (fig|344609.11.peg.735)) or (unknown gene and (fig|344609.11.peg.734) and (fig|344609.11.peg.5110) and (fig|344609.11.peg.733) and unknown gene and (fig|344609.11.peg.5111)) or (((fig|344609.11.peg.5112) or (fig|344609.11.peg.736)) and ((fig|344609.11.peg.5168) or (fig|344609.11.peg.735) or (fig|344609.11.peg.5113))).

L-methionine degradation II
- L-Methionine <-> MTTL + 2-Aminobut-2-enoate in the cytosol_0. L-methionine methanethiol-lyase (EC 4.4.1.11), encoded by fig|344609.11.peg.1160.

Toluene degradation
- NAD + (Hydroxymethylphenyl)succinyl-CoA <-> NADH + H+ + Benzoylsuccinyl-CoA in the cytosol_0. (3S)-3-Hydroxyacyl-CoA:NAD+ oxidoreductase (EC 1.1.1.35), encoded by (fig|344609.11.peg.4721) or (fig|344609.11.peg.3012).

Carotenoid biosynthesis
- Violaxanthin <-> Neoxanthin in the cytosol_0. violaxanthin-neoxanthin isomerase (epoxide-opening) (EC 5.3.99.9), encoded by (fig|344609.11.peg.764) or (fig|344609.11.peg.5392).
- 9'-cis-Neoxanthin <-> 9-cis-Violaxanthin in the cytosol_0. violaxanthin neoxanthin isomerase epoxide opening (EC 5.3.99.9), encoded by (fig|344609.11.peg.764) or (fig|344609.11.peg.5392).

ophiobolin F biosynthesis
- Isopentenyldiphosphate + Geranylgeranyl diphosphate -> PPi + H+ + pendp in the cytosol_0. geranylgeranyl diphosphate isopentenyl diphosphate transtransferase (EC 2.5.1.81), encoded by fig|344609.11.peg.3942.

Synthesis and degradation of ketone bodies
- NAD + (R)-3-Hydroxybutanoate <-> NADH + H+ + Acetoacetate in the cytosol_0. 3 Hydroxybutanoate NAD oxidoreductase (EC 1.1.1.30), encoded by fig|344609.11.peg.3458.

Benzoate degradation
- H2O + 2-Oxocyclohexane-1-carbonyl-CoA <-> 2 H+ + Pimeloyl-CoA in the cytosol_0. rxn03871 (EC 3.1.2.-), encoded by (fig|344609.11.peg.327) or (fig|344609.11.peg.905).

Metabolism of xenobiotics by cytochrome P450
- NADH + H+ + Chloral hydrate <-> H2O + NAD + Trichloroethanol in the cytosol_0. Trichloroethanol:NAD+ oxidoreductase (EC 1.1.1.1), encoded by (fig|344609.11.peg.1543) or (fig|344609.11.peg.1927) or (fig|344609.11.peg.1929) or (fig|344609.11.peg.4389) or (fig|344609.11.peg.5252) or (fig|344609.11.peg.1928) or (fig|344609.11.peg.4752).

Glycosphingolipid biosynthesis - ganglio series
- CMP-N-acetylneuraminate + GM3 <-> CMP + H+ + GD3 in the cytosol_0. CMP N acetylneuraminate alpha N acetylneuraminyl 2 3 beta D galactoside alpha 2 8 N acetylneuraminyltransferase (EC 2.4.99.8), encoded by fig|344609.11.peg.410.

Zeatin biosynthesis
- ATP + DMAPP <-> PPi + H+ + Isopentenyl-ATP in the cytosol_0. 2-Isopentenyl-diphosphate:ATP delta2-isopentenyltransferase (EC 2.5.1.-, 2.5.1.112), encoded by fig|344609.11.peg.3952.
- ADP + DMAPP <-> PPi + H+ + Isopentenyl-ADP in the cytosol_0. 2-Isopentenyl-diphosphate:ADP delta2-isopentenyltransferase (EC 2.5.1.-, 2.5.1.112), encoded by fig|344609.11.peg.3952.

pyruvate to cytochrome bo oxidase electron transfer
- H2O + Pyruvate + Ubiquinone-8 -> CO2 + Acetate + Ubiquinol-8 in the cytosol_0. pyruvic cytochrome b1 dehydrogenase (EC 1.2.2.2, 1.2.5.1), encoded by fig|344609.11.peg.2723.

long-chain fatty acid activation
- ATP + CoA + ocdca -> PPi + AMP + H+ + strcoa in the cytosol_0. acyl coenzyme A ligase (EC 6.2.1.3), encoded by fig|344609.11.peg.2286.
- ATP + CoA + Myristic acid -> PPi + AMP + H+ + Myristoyl-CoA in the cytosol_0. acyl coenzyme A ligase (EC 6.2.1.3), encoded by fig|344609.11.peg.2286.

vicianin bioactivation
- Mandelonitrile + Vicianose <-> H2O + (R)-Vicianin in the cytosol_0. rxn02604 (EC 3.2.1.119), encoded by (fig|344609.11.peg.4636) or (fig|344609.11.peg.4638) or (fig|344609.11.peg.4637).

L-lysine biosynthesis V
- NADPH + H+ + N2-Acetyl-L-aminoadipyl-delta-phosphate -> NADP + Phosphate + N2-Acetyl-L-aminoadipate semialdehyde in the cytosol_0. rxn04658 (EC 1.2.1.-), encoded by fig|344609.11.peg.4265.

Sesquiterpenoid and triterpenoid biosynthesis
- Farnesyldiphosphate <-> PPi + H+ + alpha-Farnesene in the cytosol_0. 2E 6E farnesyl diphosphate lyase 3E 6E alpha farnesene forming (EC 4.2.3.46), encoded by fig|344609.11.peg.2996.

cinnamate esters biosynthesis
- UDP-glucose + H+ + (E)-Cinnamate <-> UDP + trans-Cinnamoyl beta-D-glucoside in the cytosol_0. UDPglucose:trans-cinnamate beta-D-glucosyltransferase (EC 2.4.1.177), encoded by fig|344609.11.peg.4521.

Atrazine degradation
- H2O + Biuret <-> NH3 + Allophanate in the cytosol_0. biuret amidohydrolase (EC 3.5.1.84), encoded by fig|344609.11.peg.4029.

superpathway of cytosolic glycolysis (plants), pyruvate dehydrogenase and TCA cycle
- NAD + CoA + 2-Oxoglutarate <-> NADH + CO2 + Succinyl-CoA in the cytosol_0. 2 Oxoglutarate dehydrogenase complex (EC 1.2.1.M9, 1.2.4.2, 1.8.1.4), encoded by (fig|344609.11.peg.738) or (fig|344609.11.peg.739).

Styrene degradation
- H2O + Acrylamide -> NH3 + Acrylate in the cytosol_0. AMID5 (EC 3.5.1.4), encoded by fig|344609.11.peg.265.

trehalose biosynthesis I
- UDP-glucose + D-glucose-6-phosphate <-> UDP + Trehalose 6-phosphate in the cytosol_0. UDPglucose:D-glucose-6-phosphate 1-alpha-D-glucosyltransferase (EC 2.4.1.15), encoded by fig|344609.11.peg.1137.

arsenic detoxification (mammals)
- Arsenite [cytosol_0] <-> Arsenite [extracellular_0]. arsenite transporter via uniport, encoded by fig|344609.11.peg.4189.

sedoheptulose bisphosphate bypass
- ATP + Sedoheptulose7-phosphate <-> ADP + H+ + Sedoheptulose 1,7-bisphosphate in the cytosol_0. ATP:Sedoheptulose 7-phosphate 1-phosphotransferase (EC 2.7.1.11), encoded by fig|344609.11.peg.4800.

L-cysteine degradation III
- HCN + Mercaptopyruvate <-> Pyruvate + H+ + Thiocyanate in the cytosol_0. 3-mercaptopyruvate:cyanide sulfurtransferase (EC 2.8.1.2), encoded by fig|344609.11.peg.2850.

superpathway of purine nucleotides de novo biosynthesis II
- ATP + Formate + GAR -> ADP + Phosphate + H+ + N-Formyl-GAR in the cytosol_0. glycinamide ribonucleotide transformylase (EC 2.1.2.-), encoded by fig|344609.11.peg.2352.

pentose phosphate pathway (oxidative branch) I
- NADP + D-glucose-6-phosphate <-> NADPH + H+ + 6-phospho-D-glucono-1-5-lactone in the cytosol_0. D glucose 6 phosphate NADP 1 oxidoreductase (EC 1.1.1.363, 1.1.1.49), encoded by fig|344609.11.peg.2355.

Monoterpenoid biosynthesis
- H2O + Geranyldiphosphate <-> PPi + H+ + Linalool in the cytosol_0. geranyl-diphosphate diphosphate-lyase [(3R)-linalool-forming] (EC 4.2.3.26), encoded by fig|344609.11.peg.2601.

2'-deoxymugineic acid phytosiderophore biosynthesis
- 3 S-Adenosyl-L-methionine <-> 4 H+ + 3 5-Methylthioadenosine + Nicotianamine in the cytosol_0. S adenosyl L methionine S adenosyl L methionine 3 amino 3 carboxypropyltransferase (EC 2.5.1.43), encoded by fig|344609.11.peg.3059.

L-leucine degradation I
- NAD + CoA + 4MOP -> NADH + CO2 + Isovaleryl-CoA in the cytosol_0. 4 methyl 2 oxopentanoate NAD oxidoreductase CoA mehtylpropanoylating (EC 1.2.1.25), encoded by unknown gene.